EMBL GEMs Selenomonas sputigena ATCC 35185: Transport, extracellular
Organism: Selenomonas sputigena ATCC 35185
39 reactions and 19 genes.
The model file names no subsystems; reactions are grouped by the subsystem or pathway that their identifiers have in BiGG, VMH, KEGG or MetaCyc, so a group may be only a fragment of its pathway.

reaction | equation | compartment | EC | gene rule | PMID
ABUTt2r: 4 aminobutyrate reversible transport in via proton symport | 4-Aminobutanoate [extracellular space] + H+ [extracellular space] <-> 4-Aminobutanoate [cytosol] + H+ [cytosol] | several | - | - | -
ACALDt: Acetaldehyde reversible transport | Acetaldehyde [extracellular space] <-> Acetaldehyde [cytosol] | several | - | none (spontaneous) | -
AKGt2r: 2 oxoglutarate reversible transport via symport | 2-Oxoglutarate [extracellular space] + H+ [extracellular space] <-> 2-Oxoglutarate [cytosol] + H+ [cytosol] | several | - | WP_037367928.1 | -
ALAt4: Alanine-Sodium symporter | L-Alanine [extracellular space] + Sodium [extracellular space] -> L-Alanine [cytosol] + Sodium [cytosol] | several | - | WP_006193661.1 | -
ARGt2r: L arganine reversible transport via proton symport | L-Arginine [extracellular space] + H+ [extracellular space] -> L-Arginine [cytosol] + H+ [cytosol] | several | - | WP_006192594.1 or WP_013741020.1 | -
BUTt2r: Butyrate transport via proton symport, reversible | Butyrate (n-C4:0) [extracellular space] + H+ [extracellular space] <-> Butyrate (n-C4:0) [cytosol] + H+ [cytosol] | several | - | - | -
BZt: Benzoate transport (diffusion) | Benzoate [extracellular space] <-> Benzoate [cytosol] | several | - | none (spontaneous) | -
CADVt: Lysine/Cadaverine antiporter | 1,5-Diaminopentane [cytosol] + H+ [extracellular space] + L-Lysine [extracellular space] -> H+ [cytosol] + L-Lysine [cytosol] + 1,5-Diaminopentane [extracellular space] | several | - | - | -
CO2t: CO2 transporter via diffusion | CO2 [extracellular space] <-> CO2 [cytosol] | several | - | none (spontaneous) | -
COt: CO transporter via diffusion | Carbon monoxide [cytosol] <-> Carbon monoxide [extracellular space] | several | - | - | -
D_LACt2: D lactate transport via proton symport | H+ [extracellular space] + D-Lactate [extracellular space] <-> H+ [cytosol] + D-Lactate [cytosol] | several | - | WP_006190645.1 | -
ETHAt: Ethanolamine transport via diffusion  extracellular | Ethanolamine [extracellular space] <-> Ethanolamine [cytosol] | several | - | - | -
ETOHt: Ethanol reversible transport | Ethanol [extracellular space] <-> Ethanol [cytosol] | several | - | - | -
GLYALDt: Glyceraldehyde facilitated diffusion | D-Glyceraldehyde [extracellular space] <-> D-Glyceraldehyde [cytosol] | several | - | WP_006190656.1 | -
GLYCt: Glycerol transport via channel | Glycerol [cytosol] <-> Glycerol [extracellular space] | several | - | WP_006190656.1 | -
GUAt2r: Guanine reversible transport via proton symport | Guanine [extracellular space] + H+ [extracellular space] -> Guanine [cytosol] + H+ [cytosol] | several | - | WP_006193678.1 | -
H2Ot: H2O transport via diffusion | H2O [extracellular space] <-> H2O [cytosol] | several | - | none (spontaneous) | -
H2St | Hydrogen sulfide [extracellular space] <-> Hydrogen sulfide [cytosol] | several | - | none (spontaneous) | -
HXANt2r: Hypoxanthine reversible transport via proton symport | H+ [extracellular space] + Hypoxanthine [extracellular space] -> H+ [cytosol] + Hypoxanthine [cytosol] | several | - | WP_006193678.1 | -
Kt2r: Potassium reversible transport  via proton symport | H+ [extracellular space] + Potassium [extracellular space] -> H+ [cytosol] + Potassium [cytosol] | several | - | WP_006190596.1 or WP_006192505.1 or WP_006193343.1 | -
LCTSt: Lactose transport via proton symport | H+ [extracellular space] + Lactose [extracellular space] <-> H+ [cytosol] + Lactose [cytosol] | several | - | - | -
MAN6Pt6_2: Mannose-6-phosphate transport via phosphate antiport | 2 Phosphate [cytosol] + D-Mannose 6-phosphate [extracellular space] -> D-Mannose 6-phosphate [cytosol] + 2 Phosphate [extracellular space] | several | - | WP_006192786.1 | -
MELIBt2: Melibiose transport in via symport | H+ [extracellular space] + Melibiose [extracellular space] -> H+ [cytosol] + Melibiose [cytosol] | several | - | WP_006190736.1 | -
MEOHt2: Methanol diffusion | Methanol [extracellular space] <-> Methanol [cytosol] | several | - | - | -
NH4t: Ammonia reversible transport | Ammonium [extracellular space] <-> Ammonium [cytosol] | several | - | none (spontaneous) | -
NMNP: NMN permease | NMN [extracellular space] -> NMN [cytosol] | several | - | - | -
O2t: O2 transport  diffusion | O2 [extracellular space] <-> O2 [cytosol] | several | - | none (spontaneous) | -
PIt2r: Phosphate reversible transport via symport | H+ [extracellular space] + Phosphate [extracellular space] <-> H+ [cytosol] + Phosphate [cytosol] | several | - | WP_006190886.1 or WP_006192561.1 | -
PNTOt4: Pantothenate sodium symporter | Sodium [extracellular space] + (R)-Pantothenate [extracellular space] <-> Sodium [cytosol] + (R)-Pantothenate [cytosol] | several | - | WP_006193147.1 | -
PROt2r: L proline reversible transport via proton symport | H+ [extracellular space] + L-Proline [extracellular space] <-> H+ [cytosol] + L-Proline [cytosol] | several | - | WP_006193478.1 or WP_013740696.1 | -
PROt4: Na+/Proline-L symporter | Sodium [extracellular space] + L-Proline [extracellular space] -> Sodium [cytosol] + L-Proline [cytosol] | several | - | WP_013740696.1 | -
PYDXNtr: Pyridoxine transport via diffusion | Pyridoxine [extracellular space] <-> Pyridoxine [cytosol] | several | - | - | -
SERt4: L-serine via sodium symport | Sodium [extracellular space] + L-Serine [extracellular space] -> Sodium [cytosol] + L-Serine [cytosol] | several | - | WP_013740922.1 | -
SO4t4_2: SO4t4 2 | 2 Sodium [extracellular space] + Sulfate [extracellular space] -> 2 Sodium [cytosol] + Sulfate [cytosol] | several | - | WP_013740992.1 | -
SPMDt3: Spermidine transport out via proton antiport | Spermidine [cytosol] + H+ [extracellular space] -> H+ [cytosol] + Spermidine [extracellular space] | several | - | - | -
SUCCt2r: Succinate transport via proton symport | H+ [extracellular space] + Succinate [extracellular space] <-> H+ [cytosol] + Succinate [cytosol] | several | - | WP_037367928.1 | -
THRt4: L-threonine  via sodium symport | Sodium [extracellular space] + L-Threonine [extracellular space] -> Sodium [cytosol] + L-Threonine [cytosol] | several | - | WP_013740922.1 | -
UREAt: Urea transport via facilitate diffusion | Urea [extracellular space] <-> Urea [cytosol] | several | - | WP_006190656.1 | -
XANt: Xanthine reversible transport | Xanthine [extracellular space] <-> Xanthine [cytosol] | several | - | - | -